Pathway: Vancomycin resistance - Pseudomonas fluorescens Pf0-1
KEGG pathway pfo01502
Organism: Pseudomonas fluorescens Pf0-1 (Prokaryotes > Bacteria > other Gammaproteobacteria > Pseudomonas)
Projected from a reference pathway through KEGG orthologs, so not all of it need apply to this organism.
Class: Human Diseases > Drug resistance: antimicrobial

Genes:
ddlB (Pfl01_4671): D-alanine--D-alanine ligase B [K01921; EC 6.3.2.4]
dadX (Pfl01_5524): alanine racemase, catabolic [K01775; EC 5.1.1.1]
murF (Pfl01_4677): UDP-N-acetylmuramoyl-tripeptide--D-alanyl-D-alanine ligase [K01929; EC 6.3.2.10]
mraY (Pfl01_4676): phospho-N-acetylmuramoyl-pentapeptide-transferase [K01000; EC 2.7.8.13]
murG (Pfl01_4673): UDP-N-acetylglucosamine--N-acetylmuramyl-(penta peptide) pyrophosphoryl-undecaprenol n-acetylglucosamine transferase [K02563; EC 2.4.1.227]
Pfl01_2034: conserved hypothetical protein [K18346]
